Propanoate metabolism in Mycobacterium sp. (strain MCS)
Subsystem of Path2Models BMID000000140704, a genome-scale metabolic model of Mycobacterium sp. (strain MCS). It holds 23 reactions and 70 genes.
The model assigns no subsystems; reactions are grouped by the KEGG pathway of their KEGG reaction, so a group may be only a fragment of its pathway. Arrows are two-way because the pipeline did not curate directions.

1. Acetyl-CoA:acetyl-CoA C-acetyltransferase (MNXR341_i), EC 2.3.1.16, 2.3.1.9
   CoA + acetoacetyl-CoA(4-) <-> 2 acetyl-CoA(4-)  (intracellular)
   Genes: Mmcs_0241 or Mmcs_1517 or Mmcs_1758 or Mmcs_1769 or Mmcs_2792 or Mmcs_3099 or Mmcs_3224 or Mmcs_3796 or Mmcs_3864 or Mmcs_4152 or Mmcs_4325 or Mmcs_4493 or Mmcs_4636 or Mmcs_4678 or Mmcs_4690

2. 3-Oxopropanoate:NAD+ oxidoreductase (decarboxylating, CoA-acetylating) (MNXR3607_i), EC 1.2.1.-, 1.2.1.18, 1.2.1.27
   CoA + 3-oxopropanoate + NAD(+) <-> NADH(2-) + CO(2) + acetyl-CoA(4-)  (intracellular)
   Genes: Mmcs_0348 or Mmcs_1064 or MetaCyc_GHQ8_351_MONOMER

3. 3-Oxopropanoate:NADP+ oxidoreductase (decarboxylating, CoA-acetylating) (MNXR5704_i), EC 1.2.1.-, 1.2.1.18
   CO(2) + acetyl-CoA(4-) + NADPH <-> CoA + 3-oxopropanoate + NADP(+)  (intracellular)
   Genes: Mmcs_0348 or Mmcs_1064

4. beta-alanine:2-oxoglutarate aminotransferase (MNXR32735_i), EC 2.6.1.19, 2.6.1.55
   3-oxopropanoate + L-glutamate <-> beta-alanine zwitterion + 2-oxoglutarate  (intracellular)
   Genes: Mmcs_0347 or Mmcs_2274 or MetaCyc_GHQ8_2292_MONOMER

5. L-Alanine:3-oxopropanoate aminotransferase (MNXR738_i), EC 2.6.1.18
   3-oxopropanoate + L-alanine zwitterion <-> beta-alanine zwitterion + pyruvate  (intracellular)
   Genes: Mmcs_0347 or Mmcs_2274

6. 3-oxopropanoate:NADP+ oxidoreductase (CoA-malonylating) (MNXR8994_i), EC 1.2.1.-, 1.2.1.18, 1.2.1.75
   H(+) + malonyl-CoA(5-) + NADPH <-> CoA + 3-oxopropanoate + NADP(+)  (intracellular)
   Genes: Mmcs_0348 or Mmcs_1064

7. Acetyl-CoA:carbon-dioxide ligase (ADP-forming) (MNXR358_i), EC 6.4.1.2
   H(+) + malonyl-CoA(5-) + ADP + phosphate <-> acetyl-CoA(4-) + ATP + bicarbonate  (intracellular)
   Genes: Mmcs_4432 or Mmcs_1289 or Mmcs_3630

8. Propanoyl-CoA:carbon-dioxide ligase (ADP-forming) (MNXR4384_i), EC 6.4.1.3
   H(+) + (S)-methylmalonyl-CoA(5-) + ADP + phosphate <-> ATP + bicarbonate + propionyl-CoA(4-)  (intracellular)
   Genes: Mmcs_1294

9. (S)-Methylmalonate semialdehyde:NAD+ oxidoreductase (CoA-propanoylating) (MNXR3609_i), EC 1.2.1.27
   CoA + NAD(+) + (S)-methylmalonate semialdehyde <-> NADH(2-) + CO(2) + propionyl-CoA(4-)  (intracellular)
   Genes: Mmcs_0348 or Mmcs_1064

10. 3-Oxopropanoate:NAD+ oxidoreductase (decarboxylating, CoA-acetylating) (MNXR15324_i), EC 1.2.1.18
   H(+) + NADH(2-) + (R)-methylmalonyl-CoA(5-) <-> CoA + NAD(+) + (S)-methylmalonate semialdehyde  (intracellular)
   Genes: Mmcs_0348 or Mmcs_1064

11. 2-Hydroxybutyrate:NAD+ oxidoreductase (MNXR96_i), EC 1.1.1.27
   H(+) + NADH(2-) + 2-oxobutanoate <-> 2-hydroxybutyrate + NAD(+)  (intracellular)
   Genes: Mmcs_0382

12. Propane-1,3-diol:NAD+ 1-oxidoreductase (MNXR15038_i), EC 1.1.1.1, 1.1.1.202
   H(+) + NADH(2-) + propanal <-> propan-1-ol + NAD(+)  (intracellular)
   Genes: MetaCyc_GHQ8_630_MONOMER

13. propanoyl-CoA:phosphate propanoyltransferase (MNXR4501_i), EC 2.3.1.8, 2.3.1.n10
   CoA + propanoyl phosphate <-> propionyl-CoA(4-) + phosphate  (intracellular)
   Genes: Mmcs_0537

14. Propionyladenylate:CoA propionyltransferase (MNXR5630_i), EC 6.2.1.1, 6.2.1.17
   H(+) + AMP + propionyl-CoA(4-) <-> CoA + propanoyl-AMP(1-)  (intracellular)
   Genes: Mmcs_4231 or Mmcs_4438 or Mmcs_4809

15. ATP:propanoate adenylyltransferase (MNXR5887_i), EC 2.8.3.1, 6.2.1.1, 6.2.1.17
   H(+) + ATP + propionate <-> diphosphate(3-) + propanoyl-AMP(1-)  (intracellular)
   Genes: Mmcs_4231 or Mmcs_4438 or Mmcs_4809

16. Propanoyl-CoA:(acceptor) 2,3-oxidoreductase (MNXR59645_i), EC 1.3.8.7, 1.3.99.3
   Electron-transferring flavoprotein + propionyl-CoA(4-) <-> a reduced electron-transfer flavoprotein + acryloyl-CoA(4-)  (intracellular)
   Genes: Mmcs_0098 or Mmcs_0212 or Mmcs_0213 or Mmcs_1603 or Mmcs_1900 or Mmcs_3185 or Mmcs_3735 or Mmcs_3740 or Mmcs_4305

17. 3-Hydroxypropionyl-CoA hydro-lyase (MNXR4458_i), EC 4.2.1.116, 4.2.1.17
   H2O + acryloyl-CoA(4-) <-> 3-hydroxypropanoyl-CoA(4-)  (intracellular)
   Genes: Mmcs_0615 or Mmcs_0911 or Mmcs_0976 or Mmcs_0978 or Mmcs_1771 or Mmcs_1858 or Mmcs_2088 or Mmcs_2445 or Mmcs_3623 or Mmcs_4070 or Mmcs_4155 or Mmcs_4156 or Mmcs_4309 or Mmcs_4399 or Mmcs_4431 or Mmcs_4492 or Mmcs_4607 or Mmcs_4628 or Mmcs_4683 or Mmcs_4986

18. propane-1,2-diol hydro-lyase (MNXR7633_i), EC 4.2.1.28
   H2O + propanal <-> propane-1,2-diol  (intracellular)
   Genes: Mmcs_4953 or Mmcs_4954

19. ATP:propanoate phosphotransferase (MNXR4375_i), EC 2.7.2.1, 2.7.2.15
   ATP + propionate <-> propanoyl phosphate + ADP  (intracellular)
   Genes: Mmcs_0538

20. Succinate:CoA ligase (ADP-forming) (MNXR4958_i), EC 6.2.1.4, 6.2.1.5
   ADP + phosphate + succinyl-CoA(5-) <-> CoA + succinate(2-) + ATP  (intracellular)
   Genes: Mmcs_4326 or Mmcs_4327

21. Succinate:CoA ligase (GDP-forming) (MNXR55927_i), EC 6.2.1.4
   H(+) + CoA + succinate(2-) + GTP <-> GDP(2-) + phosphate + succinyl-CoA(5-)  (intracellular)
   Genes: Mmcs_4326 or Mmcs_4327

22. (R)-Methylmalonyl-CoA CoA-carbonylmutase (MNXR3604_i), EC 5.4.99.2
   succinyl-CoA(5-) <-> (R)-methylmalonyl-CoA(5-)  (intracellular)
   Genes: Mmcs_3122 or Mmcs_3123 or Mmcs_3825 or Mmcs_3826

23. Methylmalonyl-CoA epimerase (MNXR3601_i), EC 5.1.99.1
   (R)-methylmalonyl-CoA(5-) <-> (S)-methylmalonyl-CoA(5-)  (intracellular)
   Genes: Mmcs_3865

Genes: Mmcs_4326, Mmcs_4327, Mmcs_0241, Mmcs_1517, Mmcs_1758, Mmcs_1769, Mmcs_2792, Mmcs_3099, Mmcs_3224, Mmcs_3796, Mmcs_3864, Mmcs_4152, Mmcs_4325, Mmcs_4493, Mmcs_4636, Mmcs_4678, Mmcs_4690, Mmcs_3122, Mmcs_3123, Mmcs_3825, Mmcs_3826, Mmcs_3865, Mmcs_1294, Mmcs_0348, Mmcs_1064, Mmcs_0615, Mmcs_0911, Mmcs_0976, Mmcs_0978, Mmcs_1771, Mmcs_1858, Mmcs_2088, Mmcs_2445, Mmcs_3623, Mmcs_4070, Mmcs_4155, Mmcs_4156, Mmcs_4309, Mmcs_4399, Mmcs_4431, Mmcs_4492, Mmcs_4607, Mmcs_4628, Mmcs_4683, Mmcs_4986, MetaCyc_GHQ8_351_MONOMER, Mmcs_0347, Mmcs_2274, MetaCyc_GHQ8_2292_MONOMER, Mmcs_4953, Mmcs_4954, Mmcs_4432, Mmcs_1289, Mmcs_3630, Mmcs_0537, Mmcs_4231, Mmcs_4438, Mmcs_4809, Mmcs_0538, Mmcs_0098, Mmcs_0212, Mmcs_0213, Mmcs_1603, Mmcs_1900, Mmcs_3185, Mmcs_3735, Mmcs_3740, Mmcs_4305, Mmcs_0382, MetaCyc_GHQ8_630_MONOMER